Inositol phosphate metabolism in Herbaspirillum seropedicae
Subsystem of KBase model GCF_001040945.1, a genome-scale metabolic model of Herbaspirillum seropedicae. It holds 5 reactions and 4 genes.
The model file names no subsystems; reactions are grouped by the subsystem or pathway that their identifiers have in BiGG, VMH, KEGG or MetaCyc, so a group may be only a fragment of its pathway.

- H2O + Inositol 1-phosphate => Phosphate + L-Inositol in the cytosol. 1D-myo-Inositol 1-phosphate phosphohydrolase (EC 3.1.3.25), encoded by ACP92_RS08545. KEGG R01185.
- H2O + Inositol 4-phosphate => Phosphate + L-Inositol in the cytosol. 1D-myo-Inositol 4-phosphate phosphohydrolase (EC 3.1.3.25), encoded by ACP92_RS08545. KEGG R01186.
- 2-Inosose => H2O + DKDI in the cytosol. 2,4,6/3,5-Pentahydroxycyclohexanone hydro-lyase (EC 4.2.1.44), encoded by iolE [ACP92_RS12105]. KEGG R02782.
- H2O + DKDI => H+ + 5-Deoxy glucuronic acid in the cytosol. 3D-(3,5/4)-Trihydroxycyclohexane-1,2-dione acylhydrolase (decyclizing) (EC 3.7.1.-, 3.7.1.22), encoded by iolD [ACP92_RS12100]. KEGG R08603.
- 5-Deoxy glucuronic acid <=> DKH in the cytosol. 5-Deoxy-glucuranate isomerase (EC 5.3.1.-), encoded by iolB [ACP92_RS12110]. KEGG R08503.

Genes: ACP92_RS08545, iolB, iolE, iolD